One subsystem of Generic genome-scale metabolic model of Homo sapiens (lalith747/se23ucab012-imat-metabolic-pipeline), a genome-scale metabolic model of Homo sapiens: 38 reactions and 31 genes.

- 2 chitin-component + H2O -> chitobiose in the extracellular. chitin-component hydrolysis (EC 3.2.1.14), encoded by CHIT1 or CHIA. PMID 17267599.
- chitobiose + H2O -> 2 N-acetylglucosamine in the lysosome. chitobiose N-acetylglucosaminohydrolase (EC 3.2.1.52), encoded by HEXB or HEXD or HEXA. PMID 10481922, 2423070, 6219664, 758959.
- H+ + UDP-glucuronate -> CO2 + UDP-xylose in the endoplasmic reticulum. UDP-D-glucuronate carboxy-lyase (UDP-D-xylose-forming) (EC 4.1.1.35), encoded by UXS1. PMID 11877387.
- ATP + glucosamine -> ADP + glucosamine-6-phosphate + H+ in the cytosol. ATP:D-glucosamine 6-phosphotransferase (EC 2.7.1.1), encoded by GCK or HKDC1 or HK1 or HK2 or HK3. PMID 16906315, 7061426, 7150652, 8717435.
- glucosamine-6-phosphate + H2O -> fructose-6-phosphate + H+ + NH3 in the cytosol. D-glucosamine-6-phosphate aminohydrolase (ketol isomerizing) (EC 3.5.99.6), encoded by GNPDA1 or GNPDA2. PMID 10481053, 12965206, 14484386, 7577655.
- fructose-6-phosphate + glutamine -> glucosamine-6-phosphate + glutamate in the cytosol. L-glutamine:D-fructose-6-phosphate isomerase (deaminating) (EC 2.6.1.16), encoded by GFPT2 or GFPT1. PMID 10806197, 1247594.
- acetyl-CoA + glucosamine-6-phosphate -> CoA + H+ + N-acetylglucosamine-6-phosphate in the cytosol. acetyl-CoA:D-glucosamine-6-phosphate N-acetyltransferase (EC 2.3.1.4), encoded by GNPNAT1. PMID 10777580, 13428743, 2390284.
- H2O + N-acetylglucosamine-6-phosphate -> acetate + glucosamine-6-phosphate in the cytosol. N-Acetyl-D-glucosamine-6-phosphate amidohydrolase (EC 3.5.1.25), encoded by AMDHD2 or CEMP1.
- N-acetylglucosamine-6-phosphate -> N-acetylglucosamine-1-phosphate in the cytosol. phosphoglucomutase (N-acetylglucosamine-6-phosphate) (EC 5.4.2.3), encoded by PGM3. PMID 11004509, 1149741.
- H+ + N-acetylglucosamine-1-phosphate + UTP -> PPi + UDP-N-acetylglucosamine in the cytosol. UDP-N-acetylglucosamine diphosphorylase (N-acetylglucosamine-1-phosphate) (EC 2.7.7.23), encoded by UAP1 or UAP1L1. PMID 6303311.
- UDP-N-acetyl-D-galactosamine <-> UDP-N-acetylglucosamine in the cytosol. UDP-N-acetyl-D-glucosamine 4-epimerase (EC 5.1.3.7), encoded by GALE. PMID 11841944, 2820646, 656081.
- H2O + UDP-N-acetylglucosamine -> H+ + N-acetyl-D-mannosamine + UDP in the cytosol. UDP-N-acetyl-D-glucosamine 2-epimerase (EC 5.1.3.14), encoded by GNE. PMID 10431835, 15748884, 3740419, 4337336, 5063602, 5417402, 9305887, 9305888.
- N-acetyl-D-mannosamine <-> N-acetylglucosamine in the cytosol. N-acetyl-D-glucosamine 2-epimerase (EC 5.1.3.8), encoded by RENBP. PMID 10502668, 11098137, 3977862, 3995085, 6303311, 9990133.
- ATP + N-acetylglucosamine -> ADP + H+ + N-acetylglucosamine-6-phosphate in the cytosol. ATP:N-acetyl-D-glucosamine 6-phosphotransferase (EC 2.7.1.59), encoded by NAGK. PMID 10824116, 9523722.
- ATP + N-acetyl-D-mannosamine -> ADP + H+ + N-acetylmannosamine-6-phosphate in the cytosol. ATP:N-acyl-D-mannosamine 6-phosphotransferase (EC 2.7.1.60), encoded by GNE. PMID 10431835, 6303311.
- H2O + N-acetylmannosamine-6-phosphate + PEP -> N-acetylneuraminate-9-phosphate + Pi in the cytosol. N-acetylneuraminate synthase (EC 2.5.1.56, 2.5.1.57), encoded by NANS. PMID 10749855, 11886839, 3977862, 6093772.
- H2O + N-acetylneuraminate-9-phosphate -> N-acetylneuraminate + Pi in the cytosol. N-Acetylneuraminate 9-phosphate phosphohydrolase (EC 3.1.3.29), encoded by NANP. PMID 16237198, 6093772, 6651781.
- H+ + N-acetylneuraminate + NADH + O2 -> H2O + NAD+ + neungc in the cytosol. CMP-N-acetylneuraminate monooxygenase (N-acetylneuraminate) (EC 1.14.18.2), no gene assigned. PMID 11522391, 12192086.
- CTP + neungc -> CMP-neuNGc + PPi in the cytosol. CTP:N-glycoloylneuraminate cytidylyltransferase (EC 2.7.7.43), encoded by CMAS. PMID 1577759, 422125, 4288894, 4803836, 9689047.
- CMP-neuNGc + H2O + NAD+ -> CMP-N-acetylneuraminate + H+ + NADH + O2 in the cytosol. CMP-N-acetylneuraminate monooxygenase (CMP-neuNGc) (EC 1.14.18.2), no gene assigned. PMID 11211935, 2249689, 8112313.
- CMP-neuNGc + H2O + NADP+ -> CMP-N-acetylneuraminate + H+ + NADPH + O2 in the cytosol. CMP-N-acetylneuraminate monooxygenase (CMP-neuNGc) (EC 1.14.18.2), no gene assigned. PMID 10052592, 1964451, 2249689.
- N-acetyl-D-mannosamine + pyruvate <-> N-acetylneuraminate in the cytosol. N-Acetylneuraminate pyruvate-lyase (N-acetyl-D-mannosamine-forming) (EC 4.1.3.3), encoded by NPL.
- CTP + N-acetylneuraminate -> CMP-N-acetylneuraminate + PPi in the cytosol. CTP:N-acetylneuraminate cytidylyltransferase (EC 2.7.7.43), encoded by CMAS.
- H2O + UDP-N-acetylglucosamine -> H+ + N-acetyl-D-mannosamine + UDP in the endoplasmic reticulum. UDP-N-acetyl-D-glucosamine 2-epimerase (EC 5.1.3.14), encoded by GNE. PMID 10431835, 15748884, 3740419, 4337336, 5063602, 5417402, 9305887, 9305888.
- CTP + N-acetylneuraminate -> CMP-N-acetylneuraminate + PPi in the nucleus. CTP:N-acetylneuraminate cytidylyltransferase (EC 2.7.7.43), encoded by CMAS. PMID 6084482, 9689047.
- dTTP + glucose-1-phosphate + H+ -> dTDP-glucose + PPi in the cytosol. dTTP:alpha-D-glucose-1-phosphate thymidylyltransferase, no gene assigned.
- dTDP-glucose -> 4,6-dideoxy-4-oxo-dTDP-D-glucose + H2O in the cytosol. dTDPglucose 4,6-hydro-lyase (EC 4.2.1.46), encoded by TGDS.
- 4,6-dideoxy-4-oxo-dTDP-D-glucose -> dTDP-4-dehydro-6-deoxy-L-mannose in the cytosol. dTDP-4-dehydro-6-deoxy-alpha-D-glucose 3,5-epimerase, no gene assigned.
- dTDP-4-dehydro-6-deoxy-L-mannose + H+ + NADPH -> dTDP-6-deoxy-L-mannose + NADP+ in the cytosol. dTDP-beta-L-rhamnose:NADP+ 4-oxidoreductase, no gene assigned.
- dTDP-galactose <-> dTDP-glucose in the cytosol. dTDPglucose 4-epimerase (EC 5.1.3.2), encoded by GALE.
- ATP + N-acetylgalactosamine -> ADP + H+ + N-acetylgalactosamine-1-phosphate in the cytosol. N-acetylgalactosamine phosphorylation, no gene assigned.
- H+ + N-acetylgalactosamine-1-phosphate + UTP -> PPi + UDP-N-acetyl-D-galactosamine in the cytosol. UTP:N-acetyl-alpha-D-galactosamine-1-phosphate uridylyltransferase, no gene assigned.
- ITP + N-acetylgalactosamine -> H+ + IDP + N-acetylgalactosamine-1-phosphate in the cytosol. ITP to IDP conversion, no gene assigned.
- H2O + mannose-6-phosphate + PEP -> 3-deoxy-D-glycero-D-galacto-2-nonulosonic acid-9-phosphate + Pi in the cytosol. N-acetylneuraminate synthase (mannose-6-phosphate) (EC 2.5.1.-), encoded by NANS.
- 3-deoxy-D-glycero-D-galacto-2-nonulosonic acid-9-phosphate + H2O -> 3-deoxy-D-glycero-D-galacto-2-nonulosonic acid + Pi in the cytosol. 3-deoxy-D-glycero-D-galacto-2-nonulosonic acid-9-phosphate hydrolysis, no gene assigned.
- chitin-component + H2O -> N-acetylglucosamine in the cytosol. chitobiose N-acetylglucosaminohydrolase (EC 3.2.1.14), encoded by MANSC1 or CHIT1 or CHIA.
- chitin-component + H2O -> N-acetylglucosamine in the extracellular. chitobiose N-acetylglucosaminohydrolase (EC 3.2.1.14), encoded by CHIA.
- H+ + UDP-glucuronate -> CO2 + UDP-xylose in the Golgi apparatus. UDP-D-glucuronate carboxy-lyase (UDP-D-xylose-forming) (EC 4.1.1.35), encoded by UXS1.

Subsystem: Amino sugar and nucleotide sugar metabolism